AGORA2 Enterococcus faecium E3548: Vitamin B6 metabolism
Organism: Enterococcus faecium E3548
4 reactions and 5 genes.

1. Erythrose 4-phosphate dehydrogenase, EC 1.2.1.72
   D-Erythrose 4-phosphate + H2O + NAD+ <=> 4-Phospho-D-erythronate + 2 H+ + NADH  (cytosol)
   Genes: 1138926.3.284.peg or 1138926.3.993.peg

2. Erythronate 4-phosphate (4per) dehydrogenase, EC 1.1.1.290
   4-Phospho-D-erythronate + NAD+ <=> H+ + NADH + 2-Oxo-3-hydroxy-4-phosphobutanoate  (cytosol)
   Genes: 1138926.3.2137_4.peg or 1138926.3.2472_4.peg

3. Pyridoxine biosynthesis glutamine amidotransferase, EC 2.4.2.-
   Glyceraldehyde 3-phosphate + L-glutamine + D-ribulose 5-phosphate(2-) => L-glutamate + 3 H2O + H+ + phosphate + Pyridoxal 5-phosphate  (cytosol)

4. Pyridoxal Kinase, EC 2.7.1.35
   ATP + Pyridoxal => ADP + H+ + Pyridoxal 5-phosphate  (cytosol)
   Genes: 1138926.3.399_12.peg

Genes: 1138926.3.284.peg, 1138926.3.993.peg, 1138926.3.2137_4.peg, 1138926.3.2472_4.peg, 1138926.3.399_12.peg